A KEGG organism pathway
Organism: Microbacterium sp. A8/3-1 (Prokaryotes > Bacteria > Actinomycetota > Microbacterium)
The steps and any description are KEGG's general ones. This genome's genes are matched to them by orthology.
Only part of this genome's gene assignments is listed here.

[Reactions]
* Selenate => Adenylyl selenate. ATP + Selenate <=> Diphosphate + Adenylyl selenate (R04929, EC 2.7.7.4). Catalysed by sulfate adenylyltransferase subunit 2: cysD (ABS642_16275).

Name of this pathway: Selenocompound metabolism - Microbacterium sp. A8/3-1
KEGG pathway mian00450
Class: Metabolism > Metabolism of other amino acids
